Flagellar assembly - Listeria monocytogenes EGD-e (serotype 1/2a)
KEGG pathway lmo02040
Organism: Listeria monocytogenes EGD-e (serotype 1/2a) (Prokaryotes > Bacteria > Bacilli > Listeria)
The steps and any description are KEGG's general ones. This genome's genes are matched to them by orthology.
Class: Cellular Processes > Cell motility

Genes
  fliE (lmo0712): flagellar hook-basal body protein FliE [K02408]
  fliF (lmo0713): flagellar MS-ring protein FliF [K02409]
  fliG (lmo0714): flagellar motor switch protein FliG [K02410]
  fliH (lmo0715): flagellar assembly protein H [K02411]
  fliI (lmo0716): flagellum-specific ATP synthase [K02412; EC 7.4.2.8]
  fliM (lmo0699): flagellar motor switch protein FliM [K02416]
  lmo0693: flagellar motor switch protein FliY [K02417]
  lmo0700: flagellar motor switch protein FliY [K02417]
  lmo0698: flagellar motor switch protein [K02417]
  fliP (lmo0676): flagellar biosynthesis protein FliP [K02419]
  fliQ (lmo0677): flagellar biosynthesis protein FliQ [K02420]
  fliR (lmo0678): flagellar biosynthesis protein FliR [K02421]
  flhA (lmo0680): flagellar biosynthesis protein FlhA [K02400]
  flhB (lmo0679): flagellar biosynthesis protein FlhB [K02401]
  flgB (lmo0710): flagellar basal-body rod protein FlgB [K02387]
  flgC (lmo0711): flagellar basal body rod protein FlgC [K02388]
  flgD (lmo0696): flagellar basal body rod modification protein [K02389]
  flgE (lmo0697): flagellar hook protein FlgE [K02390]
  flgG (lmo0682): flagellar basal body rod protein FlgG [K02392]
  flgK (lmo0705): flagellar hook-associated protein FlgK [K02396]
  flgL (lmo0706): flagellar hook-associated protein FlgL [K02397]
  flaA (lmo0690): flagellin [K02406]
  fliD (lmo0707): flagellar capping protein FliD [K02407]
  lmo0708: flagellar protein [K02422]
  lmo0685: flagellar motor protein MotA [K02556]
  motB (lmo0686): flagellar motor rotation MotB [K02557]
  rpoD (lmo1454): RNA polymerase sigma factor RpoD [K03086]
  sigL (lmo2461): RNA polymerase factor sigma-54 [K03092]
